# Phosphonate and phosphinate metabolism - Nocardia farcinica NCTC11134
KEGG pathway nfr00440
Organism: Nocardia farcinica NCTC11134 (Prokaryotes > Bacteria > Actinomycetota > Nocardia)
Derived from the reference map by orthology, which does not show that the pathway is active here.
Only part of this genome's gene assignments is listed here.
Class: Metabolism > Metabolism of other amino acids

[Reactions]
  N-Monomethyl-2-aminoethylphosphonate => Phosphonoacetaldehyde. N-Monomethyl-2-aminoethylphosphonate + Oxygen + H2O <=> Phosphonoacetaldehyde + Methylamine + Hydrogen peroxide (R13384, EC 1.5.3.27). Catalysed by 2-(methylaminoethyl)phosphonate oxidase: ERS450000_00523.
  2-Aminoethylphosphonate => Phosphonoacetaldehyde. 2-Aminoethylphosphonate + Oxygen + H2O <=> Phosphonoacetaldehyde + Ammonia + Hydrogen peroxide (R13389, EC 1.5.3.27). Catalysed by 2-(methylaminoethyl)phosphonate oxidase: ERS450000_00523.
